One subsystem of bigg_universe (cdanielmachado/carveme), a genome-scale metabolic model of an organism or community that the file does not name: 23 reactions.
The model file names no subsystems; reactions are grouped by the subsystem or pathway that their identifiers have in BiGG, VMH, KEGG or MetaCyc, so a group may be only a fragment of its pathway.

1. 4-Coumarate:Coa Ligase (AMP-Forming), EC 6.2.1.12
   Trans 4 Hydroxycinnamate + ATP + CoA ⇌ AMP + P coumaroyl CoA C30H38N7O18P3S1 + Diphosphate  (cytosol)
   Rhea 19641, 19642; KEGG R01616; MetaNetX MNXR94998

2. Enoyl CoA hydratasealdolase
   P coumaroyl CoA C30H38N7O18P3S1 + H2O ⇌ 4-Hydroxybenzaldehyde + Acetyl-CoA  (cytosol)
   MetaNetX MNXR96826

3. Enoyl CoA hydratasealdolase
   Caffeoyl-CoA + H2O ⇌ 3,4-dihydroxybenzaldehyde + Acetyl-CoA  (cytosol)
   Rhea 36307, 36308; MetaNetX MNXR96441

4. Vanillin NAD oxidoreductase  34dhbald
   3,4-dihydroxybenzaldehyde + H2O + NAD+ ⇌ 3,4-Dihydroxybenzoate + 2 H+ + NADH  (cytosol)
   Rhea 36311, 36312; MetaNetX MNXR105210

5. 4 hydroxybenzoate NADPHoxygen oxidoreductase  3 hydroxylating, EC 1.14.13.2, 1.14.13.33
   4-Hydroxybenzoate + H+ + NADPH + O2 ⇌ 3,4-Dihydroxybenzoate + H2O + NADP+  (cytosol)
   Rhea 19477, 19478; KEGG R01298; MetaNetX MNXR95009

6. Dehydroshikimate dehydratase, EC 4.2.1.118
   3-Dehydroshikimate ⇌ 3,4-Dihydroxybenzoate + H2O  (cytosol)
   Rhea 24848, 24849; KEGG R01627; MetaNetX MNXR97453

7. Protocatechuate 3 4 dioxygenase, EC 1.13.11.3
   3,4-Dihydroxybenzoate + O2 ⇌ Cis,cis-Butadiene-1,2,4-tricarboxylate + 2 H+  (cytosol)
   Rhea 10084, 10085; KEGG R01631; MetaNetX MNXR102399

8. 3 carboxy cis cis muconate cycloisomerase, EC 5.5.1.2
   Cis,cis-Butadiene-1,2,4-tricarboxylate + H+ ⇌ 4-Carboxymuconolactone  (cytosol)
   Rhea 23656, 23657; KEGG R03307; MetaNetX MNXR101765

9. 4-CARBOXYMUCONOLACTONE-DECARBOXYLASE-RXN, EC 4.1.1.44
   4-Carboxymuconolactone + H+ ⇌ 5-Oxo-4,5-dihydrofuran-2-acetate + CO2  (cytosol)
   KEGG R03470; MetaNetX MNXR94999

10. Mucolactone isomerase, EC 5.3.3.4
   Mucolactone ⇌ 5-Oxo-4,5-dihydrofuran-2-acetate  (cytosol)
   Rhea 31123, 31124; KEGG R04260; MetaNetX MNXR101766

11. 3-oxoadipate enol-lactone hydrolase, EC 3.1.1.24
   5-Oxo-4,5-dihydrofuran-2-acetate + H2O ⇌ 3-Oxoadipate + H+  (cytosol)
   Rhea 10184, 10185; KEGG R02991; MetaNetX MNXR102247

12. 3-oxoadipate CoA-transferase, EC 2.8.3.6
   3-Oxoadipate + Succinyl-CoA ⇌ 3-Oxoadipyl-CoA + Succinate  (cytosol)
   Rhea 12048, 12049; KEGG R02990; MetaNetX MNXR94940

13. Vanillateoxygen oxidoreductase  demethylating, EC 1.14.13.82
   H+ + NADH + O2 + Vanillate ⇌ 3,4-Dihydroxybenzoate + Formaldehyde + H2O + NAD+  (cytosol)
   Rhea 13021, 13022; KEGG R05274; MetaNetX MNXR105212

14. Enoyl coa hydratasealdolase, EC 4.1.2.41
   Feruloyl-CoA + H2O ⇌ Acetyl-CoA + Vanillin  (cytosol)
   MetaNetX MNXR99474

15. VanillinNAD oxidoreductase, EC 1.2.1.67
   H2O + NAD+ + Vanillin ⇌ 2 H+ + NADH + Vanillate  (cytosol)
   Rhea 13309, 13310; KEGG R05699; MetaNetX MNXR105208

16. Benzoate 1,2-dioxygenase, EC 1.14.12.10
   Benzoate + H+ + NADH + O2 ⇌ Cis-1,2-Dihydroxycyclohexa-3,5-diene-1-carboxylate + NAD+  (cytosol)
   Rhea 12633, 12634; KEGG R05621; MetaNetX MNXR96359

17. 1,2-dihydrodihydroxybenzoate dehydrogenase, EC 1.3.1.25
   Cis-1,2-Dihydroxycyclohexa-3,5-diene-1-carboxylate + NAD+ ⇌ Catechol + CO2 + NADH  (cytosol)
   Rhea 11560, 11561; KEGG R00813; MetaNetX MNXR96366

18. Catechol 1,2-dioxygenase;, EC 1.13.11.1
   Catechol + O2 ⇌ Cis,cis-Muconate + 2 H+  (cytosol)
   Rhea 23852, 23853; KEGG R00817; MetaNetX MNXR96458

19. Muconate cycloisomerase, EC 5.5.1.1
   Cis,cis-Muconate + H+ ⇌ Mucolactone  (cytosol)
   Rhea 10640, 10641; KEGG R03959; MetaNetX MNXR101764

20. Feruloyl coenzyme A synthetase  AMP forming, EC 6.2.1.12
   3,4-Dihydroxy-trans-cinnamate + ATP + CoA ⇌ AMP + Caffeoyl-CoA + Diphosphate  (cytosol)
   Rhea 36299, 36300; KEGG R01943; MetaNetX MNXR96446

21. Coniferyl alcohol dehydrogenase
   Coniferol + NAD+ ⇌ Coniferyl aldehyde + H+ + NADH  (cytosol)
   MetaNetX MNXR96812

22. Coniferyl aldehyde dehydrogenase, EC 1.2.1.68
   Coniferyl aldehyde + H2O + NAD+ ⇌ Ferulate + 2 H+ + NADH  (cytosol)
   Rhea 23968, 23969; KEGG R05700; MetaNetX MNXR96813

23. Feruloyl coenzyme A synthetase  AMP forming, EC 6.2.1.12, 6.2.1.34
   ATP + CoA + Ferulate ⇌ AMP + Feruloyl-CoA + Diphosphate  (cytosol)
   Rhea 36251, 36252; KEGG R02194; MetaNetX MNXR99582

Subsystem: Aromatic Compounds Degradation, B Ketoadipate pathway